UMP biosynthesis II in an organism or community that the file does not name
Subsystem of output_pathwaytools_sf301 (PaulineGHG/aucomana), a genome-scale metabolic model of an organism or community that the file does not name. It holds 6 reactions and 14 genes.

- (S)-dihydroorotate + H2O <=> H+ + N-carbamoyl-L-aspartate in the cytosol. dihydro-orotase, encoded by SF1068.
- L-aspartate + carbamoyl phosphate <=> H+ + phosphate + N-carbamoyl-L-aspartate in the cytosol. aspartate carbamoyltransferase, encoded by (SF4245) or (SF4246).
- L-glutamine + H2O => L-glutamate + ammonium in the cytosol. glutamate synthase, encoded by (SF0430) or (SF0030) or (SF0619) or (SF2553) or (SF3252) or (SF2795) or (SF1569) or (SF2087) or (SF3253).
- orotidine 5'-phosphate + diphosphate <=> 5-phospho-α-D-ribose 1-diphosphate + orotate in the cytosol. orotate phosphoribosyltransferase, encoded by SF3681.
- H+ + orotidine 5'-phosphate => CO2 + UMP in the cytosol. orotidine-5-phosphate decarboxylase, encoded by SF1285.
- 2 ATP + hydrogencarbonate + ammonium => 2 ADP + phosphate + carbamoyl phosphate + 2 H+ in the cytosol. carbamoyl-phosphate synthase large subunit, encoded by SF0030.

Genes: SF4245, SF4246, SF1068, SF0430, SF0030, SF0619, SF2553, SF3252, SF2795, SF1569, SF2087, SF3253, SF3681, SF1285